Terpenoid backbone biosynthesis in an organism or community that the file does not name
Subsystem of Aliivibrio_sp_A21_bc65_testmultiplegenomes (TheMEMOLab/SalmonMicrobialGenomeAtlas_SMGA), a genome-scale metabolic model of an organism or community that the file does not name. It holds 12 reactions and 10 genes.
The model file names no subsystems; reactions are grouped by the subsystem or pathway that their identifiers have in BiGG, VMH, KEGG or MetaCyc, so a group may be only a fragment of its pathway.

reaction | equation | compartment | EC | gene rule | PMID
R_rxn01501: Mevalonate NADP plus oxidoreductase CoA acylating | 2 H+ + 2 Nicotinamide adenine dinucleotide phosphate - reduced + Hydroxymethylglutaryl CoA => 2 Nicotinamide adenine dinucleotide phosphate + Coenzyme A + mev_R | cytosol | 1.1.1.34 | Aliivibrio_sp._A21_bc65__testmultiplegenomes.RAST.CDS.3491 | -
R_rxn03907: CTP 2 C Methyl D erythritol 4 phosphate cytidylyltransferase | CTP + 2-C-methyl-D-erythritol 4-phosphate => Diphosphate + 4-(cytidine 5'-diphospho)-2-C-methyl-D-erythritol | cytosol | 2.7.7.60 | Aliivibrio_sp._A21_bc65__testmultiplegenomes.RAST.CDS.2739 | -
R_rxn03908: ATP 4 Cytidine 5 diphospho 2 C methyl D erythritol 2 phosphotransferase | ATP + 4-(cytidine 5'-diphospho)-2-C-methyl-D-erythritol => H+ + ADP + 2-phospho-4-(cytidine 5'-diphospho)-2-C-methyl-D-erythritol | cytosol | 2.7.1.148 | Aliivibrio_sp._A21_bc65__testmultiplegenomes.RAST.CDS.1388 | -
R_rxn03910: 2 Phospho 4 cytidine 5 diphospho 2 C methyl D erythritol CMP lyase cyclizing | 2-phospho-4-(cytidine 5'-diphospho)-2-C-methyl-D-erythritol <=> CMP + 2-C-methyl-D-erythritol 2,4-cyclodiphosphate | cytosol | 4.6.1.12 | Aliivibrio_sp._A21_bc65__testmultiplegenomes.RAST.CDS.2740 | -
R_rxn03958: 1 Deoxy D xylulose 5 phosphate isomeroreductase | Nicotinamide adenine dinucleotide phosphate + 2-C-methyl-D-erythritol 4-phosphate <=> H+ + Nicotinamide adenine dinucleotide phosphate - reduced + 1-deoxy-D-xylulose 5-phosphate | cytosol | 1.1.1.267 | Aliivibrio_sp._A21_bc65__testmultiplegenomes.RAST.CDS.2847 | -
R_rxn04113: isopentenyl diphosphate NADP plus oxidoreductase | H+ + Nicotinamide adenine dinucleotide phosphate - reduced + 1-hydroxy-2-methyl-2-(E)-butenyl 4-diphosphate => H2O + Nicotinamide adenine dinucleotide phosphate + Isopentenyl diphosphate | cytosol | 1.17.1.2 | Aliivibrio_sp._A21_bc65__testmultiplegenomes.RAST.CDS.1686 | -
R_rxn00830: Isopentenyl diphosphate delta3 delta2 isomerase | Isopentenyl diphosphate <=> Dimethylallyl diphosphate | cytosol | 5.3.3.2 | Aliivibrio_sp._A21_bc65__testmultiplegenomes.RAST.CDS.1789 or Aliivibrio_sp._A21_bc65__testmultiplegenomes.RAST.CDS.3064 | -
R_rxn01213: GPPSYN RXN | Isopentenyl diphosphate + Dimethylallyl diphosphate => H+ + Diphosphate + Geranyl diphosphate | cytosol | 2.5.1.1 | Aliivibrio_sp._A21_bc65__testmultiplegenomes.RAST.CDS.1443 | -
R_rxn01466: Geranyl diphosphate isopentenyl diphosphate geranyltrans transferase | Isopentenyl diphosphate + Geranyl diphosphate => H+ + Diphosphate + Farnesyl diphosphate | cytosol | 2.5.1.10 | Aliivibrio_sp._A21_bc65__testmultiplegenomes.RAST.CDS.1443 | -
R_rxn09037: 2E 6E farnesyl diphosphate isopentenyl diphosphate farnesyltranstransferase adding 5 isopentenyl units | 5 Isopentenyl diphosphate + Farnesyl diphosphate => 5 H+ + 5 Diphosphate + All-trans-Octaprenyl diphosphate | cytosol | 2.5.1.90 | Aliivibrio_sp._A21_bc65__testmultiplegenomes.RAST.CDS.1920 | -
R_rxn04308: 2E 6E farnesyl diphosphate isopentenyl diphosphate cistransferase adding 8 isopentenyl units | 7 Isopentenyl diphosphate + Trans,trans,cis-Geranylgeranyl diphosphate => 7 H+ + 7 Diphosphate + Undecaprenyl diphosphate | cytosol | 2.5.1.31 | unknown gene | -
R_rxn08352: R08210 | H+ + Nicotinamide adenine dinucleotide - reduced + 1-hydroxy-2-methyl-2-(E)-butenyl 4-diphosphate => H2O + Nicotinamide adenine dinucleotide + Dimethylallyl diphosphate | cytosol | 1.17.1.2 | Aliivibrio_sp._A21_bc65__testmultiplegenomes.RAST.CDS.1686 | -

Genes: Aliivibrio_sp._A21_bc65__testmultiplegenomes.RAST.CDS.1789, Aliivibrio_sp._A21_bc65__testmultiplegenomes.RAST.CDS.3064, Aliivibrio_sp._A21_bc65__testmultiplegenomes.RAST.CDS.1443, Aliivibrio_sp._A21_bc65__testmultiplegenomes.RAST.CDS.3491, Aliivibrio_sp._A21_bc65__testmultiplegenomes.RAST.CDS.2739, Aliivibrio_sp._A21_bc65__testmultiplegenomes.RAST.CDS.1388, Aliivibrio_sp._A21_bc65__testmultiplegenomes.RAST.CDS.2740, Aliivibrio_sp._A21_bc65__testmultiplegenomes.RAST.CDS.2847, Aliivibrio_sp._A21_bc65__testmultiplegenomes.RAST.CDS.1686, Aliivibrio_sp._A21_bc65__testmultiplegenomes.RAST.CDS.1920